One subsystem of SRR9206026.asm1 (Gibbons-Lab/2021_microbiome_course_data), a genome-scale metabolic model of an organism or community that the file does not name: 5 reactions and 3 genes.
The model file names no subsystems; reactions are grouped by the subsystem or pathway that their identifiers have in BiGG, VMH, KEGG or MetaCyc, so a group may be only a fragment of its pathway.

reaction | equation | compartment | EC | gene rule | PMID
Nicotinate-mononucleotide adenylyltransferase | ATP + Deamino-NAD+ + L-Glutamine + H2O => AMP + L-Glutamate + H+ + NAD+ + Diphosphate | cytosol | 6.3.5.1 | k141_102_222 | -
Nicotinamide ribonucleotide phosphohydrolase | H2O + NMN => Phosphate + N Ribosylnicotinamide | cytosol | 3.1.3.-, 3.1.3.5 | k141_97_216 | -
Purine nucleoside phosphorylase | Phosphate + N Ribosylnicotinamide <=> H+ + Nicotinamide + Alpha-D-Ribose 1-phosphate | cytosol | 2.4.2.1 | k141_15_27 | -
Nucleotide phosphatase | H+ + Nicotinate + Alpha-D-Ribose 1-phosphate => Nicotinate D-ribonucleoside + Phosphate | cytosol | 2.4.2.1 | k141_15_27 | -
5'-nucleotidase | H2O + Nicotinate D-ribonucleotide => Nicotinate D-ribonucleoside + Phosphate | cytosol | 3.1.3.-, 3.1.3.5 | k141_97_216 | -

Subsystem: NAD Metabolism